Beta oxidation of phytanic acid (peroxisomal) in Homo sapiens
Subsystem of blankName (QuantitativeBiology/ai-hackathon-humangem), a genome-scale metabolic model of Homo sapiens. It holds 20 reactions and 13 genes.

- ATP + CoA + (3R)-phytanic acid → AMP + (3R)-phytanoyl-CoA + PPi in the cytosol. Phytanate:CoA ligase (AMP-forming) (EC 6.2.1.24, 6.2.1.3), encoded by SLC27A2. PMID 11356164, 11356164.
- ATP + CoA + (3R)-phytanic acid → AMP + (3R)-phytanoyl-CoA + PPi in the peroxisome. Phytanate:CoA ligase (AMP-forming) (EC 6.2.1.24), encoded by SLC27A2. PMID 11356164, 11356164, 10198260, 11591435.
- AKG + O2 + (3R)-phytanoyl-CoA → (3R)-2-hydroxyphytanoyl-CoA + CO2 + succinate in the peroxisome. phytanoyl-CoA, 2-oxoglutarate:oxygen oxidoreductase (2-hydroxylating) (EC 1.14.11.18), encoded by PHYH. PMID 8954107, 8954107, 16186124, 11555634.
- (3R)-2-hydroxyphytanoyl-CoA → formyl-CoA + (2R)-pristanal in the peroxisome. MAR03486 (EC 4.1.-.-), encoded by HACL1. PMID 10468558, 10468558, 9166898.
- H2O + NAD+ + (2R)-pristanal → (2R)-pristanic acid + 2 H+ + NADH in the peroxisome. MAR03488 (EC 1.14.11.18), encoded by PHYH. PMID 9662422, 9662422, 11356164, 11356164.
- (2R)-pristanic acid + ATP + CoA → (2R)-pristanoyl-CoA + AMP + PPi in the peroxisome. MAR03493 (EC 6.2.1.-), encoded by SLC27A2. PMID 11356164, 11356164, 10198260.
- (2R)-pristanoyl-CoA ⇌ (2S)-pristanoyl-CoA in the peroxisome. MAR03491 (EC 5.1.99.4), encoded by AMACR. PMID 11060344, 11060359, 7649182.
- (2S)-pristanoyl-CoA + FAD → FADH2 + trans-2,3-dehydropristanoyl-CoA in the peroxisome. MAR03498 (EC 1.3.3.6), encoded by ACOX3 or ACOX1. PMID 11356164, 9271077, 11356164, 8387517, 8943006, 15599942.
- H2O + trans-2,3-dehydropristanoyl-CoA → 3-hydroxypristanoyl-CoA in the peroxisome. MAR03501 (EC 4.2.1.17), encoded by HADHA and EHHADH and ECI1 and ECI2. PMID 11060359, 16385454, 8902629, 9089413.
- 3-hydroxypristanoyl-CoA + NAD+ → 3-ketopristanoyl-CoA + H+ + NADH in the peroxisome. MAR03503 (EC 1.1.1.35, 1.1.1.211), encoded by ACAA1 and EHHADH and HSD17B4. PMID 11060359, 16385454, 8902629, 9089413.
- 3-ketopristanoyl-CoA + CoA → 4,8,12-trimethyltridecanoyl-CoA + propanoyl-CoA in the peroxisome. 4,8,12-trimethyltridecanoyl-CoA:propanoyl-CoA C2-4,8,12-trimethyltridecanoyltransferase (EC 2.3.1.154), encoded by ACAA1 and MYO5B. PMID 10706581, 16685654.
- 4,8,12-trimethyltridecanoyl-CoA + FAD → (4R,8R,12R)-trimethyl-(2E)-tridecenoyl-CoA + FADH2 in the peroxisome. MAR03506 (EC 1.3.3.6), encoded by ACOX3 or ACOX1. PMID 11356164, 9271077, 11356164, 9271077, 9469587.
- (4R,8R,12R)-trimethyl-(2E)-tridecenoyl-CoA + H2O → 3(R)-hydroxy-(4R,8R,12R)-trimethyl-tridecanoyl-CoA in the peroxisome. MAR03508 (EC 4.2.1.17), encoded by HADHA and EHHADH and ECI1 and ECI2. PMID 11060359, 11060359.
- 3(R)-hydroxy-(4R,8R,12R)-trimethyl-tridecanoyl-CoA + NAD+ → 3-oxo-(4R,8R,12R)-trimethyl-tridecanoyl-CoA + H+ + NADH in the peroxisome. MAR03509 (EC 1.1.1.35, 1.1.1.211), encoded by ACAA1 and EHHADH and HSD17B4. PMID 11060359, 11060359.
- 3-oxo-(4R,8R,12R)-trimethyl-tridecanoyl-CoA + CoA → (2R,6R,10R)-trimethyl-hendecanoyl-CoA + acetyl-CoA in the peroxisome. MAR03510 (EC 2.3.1.16), encoded by ACAA1 and MYO5B. PMID 11060359, 11060359.
- (2R,6R,10R)-trimethyl-hendecanoyl-CoA → (2S,6R,10R)-trimethyl-hendecanoyl-CoA in the peroxisome. MAR03511 (EC 5.1.99.4), encoded by AMACR. PMID 11060359, 11060359.
- (2S,6R,10R)-trimethyl-hendecanoyl-CoA + FAD → (2S,6R,10R)-trimethyl-(2E)-hendecenoyl-CoA + FADH2 in the peroxisome. MAR03512 (EC 1.3.3.6), encoded by ACOX3 or ACOX1. PMID 11356164, 9271077, 11356164, 9271077.
- (2S,6R,10R)-trimethyl-(2E)-hendecenoyl-CoA + H2O → 3(R)-hydroxy-(2S,6R,10)-trimethyl-hendecanoyl-CoA in the peroxisome. MAR03513 (EC 4.2.1.17), encoded by HADHA and EHHADH and ECI1 and ECI2. PMID 11060359, 11060359.
- 3(R)-hydroxy-(2S,6R,10)-trimethyl-hendecanoyl-CoA + NAD+ → 3-oxo-(2S,6R,10R)-trimethyl-hendecanoyl-CoA + H+ + NADH in the peroxisome. MAR03514 (EC 1.1.1.35, 1.1.1.211), encoded by ACAA1 and EHHADH and HSD17B4. PMID 11060359, 11060359.
- 3-oxo-(2S,6R,10R)-trimethyl-hendecanoyl-CoA + CoA → 4(R),8-dimethyl-nonanoyl-CoA + propanoyl-CoA in the peroxisome. MAR03515 (EC 2.3.1.154), encoded by ACAA1 and MYO5B. PMID 11060359, 11060359.